# Glyoxylate and dicarboxylate metabolism - Vibrio sp. BS-M-Sm-2
KEGG pathway vibr00630
Organism: Vibrio sp. BS-M-Sm-2
Derived from the reference map by orthology, which does not show that the pathway is active here.
Only part of this genome's gene assignments is listed here.
Class: Metabolism > Carbohydrate metabolism

## Reactions
- Glycine => Ammonia. Glycine + Tetrahydrofolate + NAD+ <=> 5,10-Methylenetetrahydrofolate + Ammonia + CO2 + NADH + H+ (R01221, EC 1.4.1.27). Catalysed by glycine cleavage system T protein (aminomethyltransferase): gcvT (ACJ3Y0_22725).
- Citrate <=> cis-Aconitate. Citrate <=> cis-Aconitate + H2O (R01325, EC 4.2.1.3). Catalysed by aconitate hydratase 2 / 2-methylisocitrate dehydratase: acnB (ACJ3Y0_11540).
- cis-Aconitate <=> Isocitrate. Isocitrate <=> cis-Aconitate + H2O (R01900, EC 4.2.1.3). Catalysed by aconitate hydratase 2 / 2-methylisocitrate dehydratase: acnB.
- Acetate => Acetyl-CoA. ATP + Acetate + CoA <=> AMP + Diphosphate + Acetyl-CoA (R00235, EC 6.2.1.1). Catalysed by acetyl-CoA synthetase: acs (ACJ3Y0_09705), acs (ACJ3Y0_20950).
- N-Formylderivatives => Formate. 10-Formyltetrahydrofolate + H2O <=> Formate + Tetrahydrofolate (R00944, EC 3.5.1.10). Catalysed by formyltetrahydrofolate deformylase: purU (ACJ3Y0_13120).
